28131.19 (emmamglass/ProbioticsAndWomensHealth): Valine, leucine and isoleucine degradation
Organism: Prevotella intermedia
10 reactions and 4 genes.
The model file names no subsystems; reactions are grouped by the subsystem or pathway that their identifiers have in BiGG, VMH, KEGG or MetaCyc, so a group may be only a fragment of its pathway.
Gene identifiers with a prefix, such as don:BSK21_08400, appear to be sequence matches in KEGG and can belong to other species.

reaction | equation | compartment | EC | gene rule | PMID
Propionyl-Coa Carboxylase | Propionyl-CoA + ATP + H2CO3 -> D-methylmalonyl-CoA + ADP + Phosphate + H+ | cytosol | 6.4.1.3 | don:BSK21_08400 | -
Isovaleryl-Coa Dehydrogenase | Isovaleryl-CoA + FAD <-> Dimethylacryloyl-CoA + FADH2 | cytosol | 1.3.8.4, 1.3.99.10, 1.3.99.3 | lbj:LBJ_1648 | -
Valine Transaminase | L-Valine + 2-Oxoglutarate <-> 3-Methyl-2-oxobutanoate + L-Glutamate | cytosol | 2.6.1.42, 2.6.1.6 | pit:PIN17_A1339 | -
Isoleucine Transaminase | L-Isoleucine + 2-Oxoglutarate <-> 3MOP + L-Glutamate | cytosol | 2.6.1.42 | pit:PIN17_A1339 | -
BRANCHED-CHAINAMINOTRANSFERLEU-RXN | L-Leucine + 2-Oxoglutarate <-> 4MOP + L-Glutamate | cytosol | 2.6.1.42, 2.6.1.6, 2.6.1.67 | pit:PIN17_A1339 | -
3-methyl-2-oxobutanoate dehydrogenase, 4-Methyl-2-oxopentanoate transforming | TPP + H+ + 4MOP <-> 3-Methyl-1-hydroxybutyl-TPP + CO2 | cytosol | 1.2.4.4 | stq:Spith_2022 | -
3-methyl-2-oxobutanoate dehydrogenase, 3-Methyl-2-oxopentanoate transforming | TPP + H+ + 3MOP <-> 2-Methyl-1-hydroxybutyl-TPP + CO2 | cytosol | 1.2.4.4 | stq:Spith_2022 | -
3-methyl-2-oxobutanoate dehydrogenase | TPP + H+ + 3-Methyl-2-oxobutanoate <-> CO2 + 2-Methyl-1-hydroxypropyl-TPP | cytosol | 1.2.4.4 | stq:Spith_2022 | -
3-methyl-2-oxobutanoate dehydrogenase, 2-Methyl-1-hydroxypropyl-ThPP transforming | 2-Methyl-1-hydroxypropyl-TPP + Lipoamide <-> TPP + S-(2-Methylpropionyl)-dihydrolipoamide | cytosol | 1.2.4.4 | stq:Spith_2022 | -
Methylglutaconyl-Coa Hydratase | HMG-CoA <-> H2O + 3-Methylglutaconyl-CoA | cytosol | 4.2.1.18 | - | -